GCA_001729785.1 (dienerlab/2026_strain_course): myo-inositol degradation I
Organism: an organism or community that the file does not name
4 reactions and 5 genes.

reaction | equation | compartment | EC | gene rule | PMID
2-Deoxy-5-keto-D-gluconic acid 6-phosphate Dihydroxyacetone phosphate-lyase | DKHP <=> 3-Oxopropanoate + Glycerone-phosphate | cytosol | 4.1.2.29 | CP017183_1_3760 | -
3-Oxopropanoate:NAD+ oxidoreductase (decarboxylating, CoA-acetylating) | NAD + CoA + 3-Oxopropanoate => CO2 + NADH + Acetyl-CoA | cytosol | 1.2.1.18 | CP017183_1_1105 or CP017183_1_2023 or CP017183_1_2278 or CP017183_1_558 | -
3-Oxopropanoate:NADP+ oxidoreductase (decarboxylating, CoA-acetylating) | NADP + CoA + 3-Oxopropanoate => CO2 + NADPH + Acetyl-CoA | cytosol | 1.2.1.18 | CP017183_1_1105 or CP017183_1_2023 or CP017183_1_2278 or CP017183_1_558 | -
3-oxopropanoate:NADP+ oxidoreductase (CoA-malonylating) | NADP + CoA + 3-Oxopropanoate <=> H+ + NADPH + Malonyl-CoA | cytosol | 1.2.1.18 | CP017183_1_1105 or CP017183_1_2023 or CP017183_1_2278 or CP017183_1_558 | -